Cardiolipin Biosynthesis CL(a-13:0/18:2(9Z,11Z)/i-20:0/a-15:0)[rac] (PW358896)

Organism: Homo sapiens
Category: Metabolic

Description
Cardiolipin (CL) is an important component of the inner mitochondrial membrane where it constitutes about 20% of the total lipid composition. It is essential for the optimal function of numerous enzymes that are involved in mitochondrial energy metabolism (Wikipedia). Cardiolipin biosynthesis occurs mainly in the mitochondria, but there also exists an alternative synthesis route for CDP-diacylglycerol that takes place in the endoplasmic reticulum. This second route may supplement this pathway. All membrane-localized enzymes are coloured dark green in the image. First, dihydroxyacetone phosphate (or glycerone phosphate) from glycolysis is used by the cytosolic enzyme glycerol-3-phosphate dehydrogenase [NAD(+)] to synthesize sn-glycerol 3-phosphate. Second, the mitochondrial outer membrane enzyme glycerol-3-phosphate acyltransferase esterifies an acyl-group to the sn-1 position of sn-glycerol 3-phosphate to form 1-acyl-sn-glycerol 3-phosphate (lysophosphatidic acid or LPA). Third, the enzyme 1-acyl-sn-glycerol-3-phosphate acyltransferase converts LPA into phosphatidic acid (PA or 1,2-diacyl-sn-glycerol 3-phosphate) by esterifying an acyl-group to the sn-2 position of the glycerol backbone. PA is then transferred to the inner mitochondrial membrane to continue cardiolipin synthesis. Fourth, magnesium-dependent phosphatidate cytidylyltransferase catalyzes the conversion of PA into CDP-diacylglycerol. Fifth, CDP-diacylglycerol--glycerol-3-phosphate 3-phosphatidyltransferase synthesizes phosphatidylglycerophosphate (PGP). Sixth, phosphatidylglycerophosphatase and protein-tyrosine phosphatase dephosphorylates PGP to form phosphatidylglycerol (PG). Last, cardiolipin synthase catalyzes the synthesis of cardiolipin by transferring a phosphatidyl group from a second CDP-diacylglycerol to PG. It requires a divalent metal cation cofactor.

Reactions among these elements
1. Dihydroxyacetone phosphate + NADH => Glycerol 3-phosphate + NAD; enzyme: Glycerol-3-phosphate dehydrogenase [NAD(+)], cytoplasmic (GPD1)
2. Anteisotridecanoyl-CoA + Glycerol 3-phosphate => Coenzyme A + LysoPA(a-13:0/0:0); enzyme: Glycerol-3-phosphate acyltransferase (GPAM)
3. LysoPA(a-13:0/0:0) + (9Z,11Z)-Octadecadienoyl-CoA => PA(a-13:0/18:2(9Z,11Z)) + Coenzyme A; enzyme: 1-Acyl-sn-glycerol-3-phosphate acyltransferase epsilon (AGPAT5)
4. Cytidine triphosphate + PA(a-13:0/18:2(9Z,11Z)) => Pyrophosphate + CDP-DG(a-13:0/18:2(9Z,11Z)); enzyme: Phosphatidate cytidylyltransferase 2 (CDS2)
5. CDP-DG(a-13:0/18:2(9Z,11Z)) + Glycerol 3-phosphate => PGP(a-13:0/18:2(9Z,11Z)) + Cytidine monophosphate; enzyme: CDP-diacylglycerol--glycerol-3-phosphate 3-phosphatidyltransferase, mitochondrial (PGS1)

Proteins
Glycerol-3-phosphate dehydrogenase [NAD(+)], cytoplasmic (GPD1, P21695); 1-Acyl-sn-glycerol-3-phosphate acyltransferase epsilon (AGPAT5, Q9NUQ2); Phosphatidate cytidylyltransferase 2 (CDS2, O95674); CDP-diacylglycerol--glycerol-3-phosphate 3-phosphatidyltransferase, mitochondrial (PGS1, Q32NB8); Phosphatidylglycerophosphatase and protein-tyrosine phosphatase 1 (PTPMT1, Q8WUK0); Cardiolipin synthase (CRLS1, Q9UJA2); Glycerol-3-phosphate acyltransferase

Genes in the diagram
GPAM

Metabolites
(9Z,11Z)-Octadecadienoyl-CoA; Anteisotridecanoyl-CoA; CDP-DG(a-13:0/18:2(9Z,11Z)); CDP-DG(i-20:0/a-15:0); Coenzyme A; Cytidine monophosphate; Cytidine triphosphate; Dihydroxyacetone phosphate; Glycerol 3-phosphate; Hydrogen Ion; LysoPA(a-13:0/0:0); NAD; NADH; PA(a-13:0/18:2(9Z,11Z)); PG(16:0/16:0); PGP(a-13:0/18:2(9Z,11Z)); Phosphate; Pyrophosphate; Water

References
PMID 16678169, PMID 21173190, PMID 22409430, PMID 16460752